beta-Alanine metabolism in an organism or community that the file does not name
Subsystem of TBhypo3765 (celawson87/reverseEcology), a genome-scale metabolic model of an organism or community that the file does not name. It holds 3 reactions and 3 genes.
The model file names no subsystems; reactions are grouped by the subsystem or pathway that their identifiers have in BiGG, VMH, KEGG or MetaCyc, so a group may be only a fragment of its pathway.

reaction | equation | compartment | EC | gene rule | PMID
rxn00656_c: L-Alanine:3-oxopropanoate aminotransferase | L-Alanine + 3-Oxopropanoate <-> Pyruvate + beta-Alanine | cytosol | 2.6.1.18 | TBhypo3765_CDS_1766 | -
rxn01791_c: Pantoate beta alanine ligase AMP forming | ATP + beta-Alanine + Pantoate -> PPi + AMP + PAN | cytosol | 6.3.2.1 | TBhypo3765_CDS_2021 | -
rxn00501_c: 3-Oxopropanoate:NAD+ oxidoreductase (decarboxylating, | NAD + CoA + 3-Oxopropanoate <-> NADH + CO2 + Acetyl-CoA | cytosol | 1.2.1.18, 1.2.1.27 | TBhypo3765_CDS_1861 | -